Inorganic Ion Transport and Metabolism in an organism or community that the file does not name
Subsystem of iPneu (maureencarey/paradigm), a genome-scale metabolic model of an organism or community that the file does not name. It holds 3 reactions and 1 gene.
The model file names no subsystems; reactions are grouped by the subsystem or pathway that their identifiers have in BiGG, VMH, KEGG or MetaCyc, so a group may be only a fragment of its pathway.

- 4 Fe2+ + 4 H+ + O2 => 4 Iron (Fe3+) + 2 H2O in the cytoplasm. Ferroxidase (EC 1.16.3.1), encoded by M153_12980001942. Rhea 11150, 11436; KEGG R00078; MetaNetX MNXR99561.
- ATP [cytoplasm] + Fe(III)dicitrate [extracellular] + H2O [cytoplasm] => ADP [cytoplasm] + 2 Citrate [cytoplasm] + Iron (Fe3+) [cytoplasm] + H+ [cytoplasm] + Phosphate [cytoplasm]. Iron transport from ferric-dicitrate via ABC system (periplasm), no gene assigned. MetaNetX MNXR99508.
- ATP [cytoplasm] + H2O [cytoplasm] + Tungstate [extracellular] => ADP [cytoplasm] + H+ [cytoplasm] + Phosphate [cytoplasm] + Tungstate [cytoplasm]. Tungstate transport via ABC system (periplasm) (EC 3.6.3.55), no gene assigned. Rhea 35028, 35029; MetaNetX MNXR104978.